Valine, leucine, and isoleucine metabolism in Staphylococcus aureus M0396
Subsystem of AGORA2 Staphylococcus aureus M0396, a genome-scale metabolic model of Staphylococcus aureus M0396, version 2.01. It holds 33 reactions and 26 genes.

reaction | equation | compartment | EC | gene rule | PMID
(S)-2-methylbutanoyl-CoA:enzyme N6-(dihydrolipoyl)lysine S-(2-methylbutanoyl)transferase | 2-methylbutanoyl-CoA(4-) + dihydrolipoamide <-> S-(2-Methylbutanoyl)-dihydrolipoamide + Coenzyme A | cytosol | 2.3.1.168 | UI7_RS12085 | -
3-methylbutanoyl-CoA:enzyme N6-(dihydrolipoyl)lysine | dihydrolipoamide + Isovaleryl-CoA <-> S-(2-Methylbutanoyl)-dihydrolipoamide + Coenzyme A | cytosol | 2.3.1.168 | UI7_RS12085 | -
LPAMMBT2 | 2-Methyl-1-hydroxybutyl-TPP + lipoamide <-> S-(2-Methylbutanoyl)-dihydrolipoamide + Thiamine diphosphate | cytosol | 1.2.4.4 | UI7_RS12095 and UI7_RS12090 | -
Branched-chain alpha-keto acid dehydrogenase, E1 component, beta subunit (EC 1.2.4.4) | 3-methyl-2-oxobutanoate + proton + Thiamine diphosphate -> 2-Methyl-1-hydroxypropyl-TPP + Carbon dioxide | cytosol | 1.2.4.4 | UI7_RS12095 and UI7_RS12090 | -
LPAMMPT | 2-Methyl-1-hydroxypropyl-TPP + lipoamide <-> S-(2-Methylpropanoyl)-dihydrolipoamide + Thiamine diphosphate | cytosol | 1.2.4.4 | UI7_RS12095 and UI7_RS12090 | -
2-methylpropanoyl-coa[c]:enzyme N6-(dihydrolipoyl)lysine | dihydrolipoamide + isobutyryl-CoA(4-) <-> S-(2-Methylpropanoyl)-dihydrolipoamide + Coenzyme A | cytosol | 2.3.1.168 | UI7_RS12085 | -
3 methyl 2 oxopentanoate decarboxylase | 3-methyl-2-oxopentanoate + proton + Thiamine diphosphate -> 2-Methyl-1-hydroxybutyl-TPP + Carbon dioxide | cytosol | 1.2.4.4 | UI7_RS12090 and UI7_RS12095 | -
4-methyl-2-oxopentanoate decarboxylase | 4-methyl-2-oxopentanoate + proton + Thiamine diphosphate -> 3-Methyl-1-hydroxybutyl-TPP + Carbon dioxide | cytosol | 1.2.4.4 | UI7_RS12090 and UI7_RS12095 | -
LPAMMBT | 3-Methyl-1-hydroxybutyl-TPP + lipoamide <-> S-(3-Methylbutanoyl)-dihydrolipoamide + Thiamine diphosphate | cytosol | 1.2.4.4 | UI7_RS12090 and UI7_RS12095 | -
(S)-2-Aceto-2-hydroxybutanoate pyruvate-lyase (carboxylating) | 2-Oxobutanoate + Hydroxy ethyl Thiamin diphosphate <-> (S)-2-Aceto-2-hydroxybutanoate + Thiamine diphosphate | cytosol | 2.2.1.6 | 1158529.3.2101_6.peg or 1158529.3.2102_7.peg | -
(S)-2-Aceto-2-hydroxybutanoate isomerase | (S)-2-Aceto-2-hydroxybutanoate <-> (R)-3-Hydroxy-3-methyl-2-oxopentanoate | cytosol | 1.1.1.86, 5.4.99.3 | UI7_RS14470 | -
(R)-2,3-Dihydroxy-3-methylpentanoate:NADP+ oxidoreductase | (R)-2,3-Dihydroxy-3-methylpentanoate + Nicotinamide adenine dinucleotide phosphate <-> (R)-3-Hydroxy-3-methyl-2-oxopentanoate + proton + Nicotinamide adenine dinucleotide phosphate - reduced | cytosol | 1.1.1.86 | UI7_RS14470 | -
ketol-acid reductoisomerase (2-Acetolactate) | (S)-2-Aceto-2-hydroxybutanoate + proton + Nicotinamide adenine dinucleotide phosphate - reduced <-> (R)-2,3-Dihydroxy-3-methylpentanoate + Nicotinamide adenine dinucleotide phosphate | cytosol | 1.1.1.86 | 1158529.3.2103.peg | -
Dihydroxy-acid dehydratase (2,3-dihydroxy-3-methylpentanoate) | (R)-2,3-Dihydroxy-3-methylpentanoate -> 3-methyl-2-oxopentanoate + Water | cytosol | 4.2.1.9 | 1158529.3.2100.peg | -
Isoleucine Transaminase | 2-Oxoglutarate + L-isoleucine <-> 3-methyl-2-oxopentanoate + L-glutamate | cytosol | 2.6.1.42 | 1158529.3.692_18.peg | -
Leucine Transaminase | 2-Oxoglutarate + L-leucine <-> 4-methyl-2-oxopentanoate + L-glutamate | cytosol | 2.6.1.42, 2.6.1.6, 2.6.1.67 | 1158529.3.692_18.peg | -
Valine Transaminase | 2-Oxoglutarate + L-valine <-> 3-methyl-2-oxobutanoate + L-glutamate | cytosol | 2.6.1.42, 2.6.1.6 | 1158529.3.692_18.peg | -
3-methyl-2-oxobutanoate synthase | 3-Carboxy-3-hydroxy-4-methylpentanoate + Coenzyme A + proton <-> 3-methyl-2-oxobutanoate + Acetyl-CoA + Water | cytosol | 2.3.3.13, 4.1.3.12 | 1158529.3.2104.peg | -
pyruvatethiamin diphosphate acetaldehydetransferase | proton + Pyruvate + Thiamine diphosphate -> Carbon dioxide + Hydroxy ethyl Thiamin diphosphate | cytosol | 2.2.1.6 | UI7_RS05660 or (UI7_RS14460 and UI7_RS14465) or UI7_RS15250 or (UI7_RS09705 and UI7_RS09710) | -
2-Acetolactate pyruvate-lyase (carboxylating) | (S)-2-Acetolactate + Thiamine diphosphate <-> Hydroxy ethyl Thiamin diphosphate + Pyruvate | cytosol | 2.2.1.6 | 1158529.3.2101_6.peg or 1158529.3.2102_7.peg | -
Lipoamide synthase | S-Acetyldihydrolipoamide + Thiamine diphosphate -> Hydroxy ethyl Thiamin diphosphate + lipoamide | cytosol | 1.2.4.1 | UI7_RS09710 and UI7_RS09705 | -
(S)-2-methylbutanoyl-CoA:oxygen 2,3-oxidoreductase | 2 2-methylbutanoyl-CoA(4-) + O2 -> 2 2-methylcrotonoyl-CoA(4-) + 2 Water | cytosol | 1.3.8.1 | UI7_RS05595 or UI7_RS15595 | -
dihydroxy-acid dehydratase (2,3-dihydroxy-3-methylbutanoate) | (R)-2,3-Dihydroxy-3-methylbutanoate -> 3-methyl-2-oxobutanoate + Water | cytosol | 4.2.1.9 | 1158529.3.2100.peg | -
3 hydroxyisobutyrate dehydrogenase | 3-hydroxy-2-methylpropanoate + Nicotinamide adenine dinucleotide -> 2-methyl-3-oxopropanoate + proton + Nicotinamide adenine dinucleotide - reduced | cytosol | 1.1.1.31 | UI7_RS15905 or UI7_RS05845 | -
(2R,3S)-3-methylmalate:NAD+ oxidoreductase | D-erythro-3-Methylmalate + Nicotinamide adenine dinucleotide -> 2-Oxobutanoate + Carbon dioxide + Nicotinamide adenine dinucleotide - reduced | cytosol | - | 1158529.3.2105.peg | -
3-isopropylmalate dehydrogenase (EC 1.1.1.85) | 3-Carboxy-2-hydroxy-4-methylpentanoate + Nicotinamide adenine dinucleotide <-> 3-Carboxy-4-methyl-2-oxopentanoate + proton + Nicotinamide adenine dinucleotide - reduced | cytosol | 1.1.1.85 | 1158529.3.2105.peg | -
2-Oxo-4-methyl-3-carboxypentanoate decarboxylation | 3-Carboxy-4-methyl-2-oxopentanoate + proton -> 4-methyl-2-oxopentanoate + Carbon dioxide | cytosol | 1.1.1.85 | - | -
3-isopropylmalate dehydratase | 3-Carboxy-2-hydroxy-4-methylpentanoate <-> 2-Isopropylmaleate + Water | cytosol | 4.2.1.33 | 1158529.3.2106_15.peg or 1158529.3.2107_16.peg | -
2-isopropylmalate hydratase | 2-Isopropylmaleate + Water <-> 3-Carboxy-3-hydroxy-4-methylpentanoate | cytosol | 4.2.1.33 | 1158529.3.2106_15.peg or 1158529.3.2107_16.peg | -
ketol-acid reductoisomerase (2,3-dihydroxy-3-methylbutanoate) | (R)-2,3-Dihydroxy-3-methylbutanoate + Nicotinamide adenine dinucleotide phosphate <-> (S)-2-Acetolactate + proton + Nicotinamide adenine dinucleotide phosphate - reduced | cytosol | 1.1.1.86 | 1158529.3.2103.peg | -
(S)-2-Acetolactate isomerase | (S)-2-Acetolactate <-> 2-Oxo-3-hydroxyisovalerate | cytosol | 5.4.99.3, 1.1.1.86 | 1158529.3.2103.peg | -
ketol-acid reductoisomerase (2,3-dihydroxy-3-methylbutanoate) | (R)-2,3-Dihydroxy-3-methylbutanoate + Nicotinamide adenine dinucleotide phosphate <-> 2-Oxo-3-hydroxyisovalerate + proton + Nicotinamide adenine dinucleotide phosphate - reduced | cytosol | 1.1.1.86 | 1158529.3.2103.peg | -
2-Methylacetyl-CoA thiolase | 2-methylacetoacetyl-CoA(4-) + Coenzyme A -> Acetyl-CoA + Propanoyl-CoA | cytosol | 2.3.1.16 | UI7_RS06485 or UI7_RS05840 or UI7_RS07525 | -

Genes: UI7_RS14470, UI7_RS12085, UI7_RS12095, UI7_RS12090, 1158529.3.2104.peg, 1158529.3.2101_6.peg, 1158529.3.2102_7.peg, UI7_RS05660, UI7_RS14460, UI7_RS14465, UI7_RS15250, UI7_RS09705, UI7_RS09710, UI7_RS05595, UI7_RS15595, 1158529.3.2103.peg, 1158529.3.2100.peg, UI7_RS15905, UI7_RS05845, 1158529.3.692_18.peg, 1158529.3.2105.peg, 1158529.3.2106_15.peg, 1158529.3.2107_16.peg, UI7_RS06485, UI7_RS05840, UI7_RS07525